Path2Models BMID000000142263: genome-scale metabolic model of Streptococcus pneumoniae (strain ST556)
Generated automatically from KEGG and MetaCyc with the SuBliMinaL Toolbox for the Path2Models project (PMID 24180668). The file also holds 699 placeholder transport steps without genes, one for each metabolite, which are not listed.

The model has 666 reactions, 1341 metabolites and 405 genes. Metabolites by compartment: intracellular 655, extracellular 653, biomass 33.
The model assigns no subsystems; reactions are grouped by the KEGG pathway of their KEGG reaction, so a group may be only a fragment of its pathway. Arrows are two-way because the pipeline did not curate directions.

Subsystems (reactions, genes):
- Purine metabolism: 66, 51
- Pyrimidine metabolism: 62, 44
- Fatty acid biosynthesis: 42, 11
- Glycolysis / Gluconeogenesis: 41, 33
- Amino sugar and nucleotide sugar metabolism: 32, 40
- Galactose metabolism: 30, 33
- Arginine and proline metabolism: 25, 14
- Cysteine and methionine metabolism: 25, 17
- Pyruvate metabolism: 24, 22
- Aminoacyl-tRNA biosynthesis: 24, 25
- One carbon pool by folate: 23, 11
- Valine, leucine and isoleucine biosynthesis: 23, 9
- Alanine, aspartate and glutamate metabolism: 22, 18
- Phenylalanine, tyrosine and tryptophan biosynthesis: 22, 18
- Starch and sucrose metabolism: 21, 20
- Folate biosynthesis: 20, 8
- Pentose phosphate pathway: 19, 19
- Glycine, serine and threonine metabolism: 17, 18
- Peptidoglycan biosynthesis: 17, 14
- Fructose and mannose metabolism: 16, 22
- Carbon fixation in photosynthetic organisms: 15, 16
- Methane metabolism: 14, 18
- Lysine biosynthesis: 14, 12
- Pantothenate and CoA biosynthesis: 14, 12
- Glycerophospholipid metabolism: 13, 10
- Citrate cycle (TCA cycle): 12, 9
- Terpenoid backbone biosynthesis: 12, 9
- Valine, leucine and isoleucine degradation: 11, 7
- Reactions with no subsystem: 11, 17
- Glycerolipid metabolism: 11, 9
- Carbon fixation pathways in prokaryotes: 11, 19
- Thiamine metabolism: 10, 11
- Nicotinate and nicotinamide metabolism: 10, 7
- Pentose and glucuronate interconversions: 9, 8
- Glutathione metabolism: 9, 6
- Riboflavin metabolism: 9, 5
- Nitrogen metabolism: 8, 4
- Vitamin B6 metabolism: 8, 4
- Biotin metabolism: 8, 5
- Selenocompound metabolism: 7, 6
- Streptomycin biosynthesis: 7, 7
- Ascorbate and aldarate metabolism: 6, 10
- D-Glutamine and D-glutamate metabolism: 6, 5
- Glyoxylate and dicarboxylate metabolism: 6, 5
- Butanoate metabolism: 6, 11
- Biosynthesis of unsaturated fatty acids: 5, 5
- C5-Branched dibasic acid metabolism: 5, 5
- Propanoate metabolism: 5, 9
- Inositol phosphate metabolism: 4, 2
- Taurine and hypotaurine metabolism: 4, 7
- Polyketide sugar unit biosynthesis: 4, 4
- Porphyrin and chlorophyll metabolism: 4, 3
- Cyanoamino acid metabolism: 3, 3
- Sulfur metabolism: 3, 3
- Glucosinolate biosynthesis: 3, 2
- D-Alanine metabolism: 3, 4
- Benzoate degradation: 2, 2
- Dioxin degradation: 2, 2
- Xylene degradation: 2, 2
- Arachidonic acid metabolism: 2, 1
- Chloroalkane and chloroalkene degradation: 2, 2
- Naphthalene degradation: 2, 2
- Lipoic acid metabolism: 2, 1
- Glycosphingolipid biosynthesis - ganglio series: 2, 1
- Retinol metabolism: 2, 1
- Glycosaminoglycan degradation: 2, 1
- Synthesis and degradation of ketone bodies: 1, 1
- beta-Alanine metabolism: 1, 1
- Phenylalanine metabolism: 1, 1
- Benzoxazinoid biosynthesis: 1, 1
- Novobiocin biosynthesis: 1, 1
- Butirosin and neomycin biosynthesis: 1, 1
- Biosynthesis of vancomycin group antibiotics: 1, 1
- Tetracycline biosynthesis: 1, 4
- Aflatoxin biosynthesis: 1, 4
- Tyrosine metabolism: 1, 2
- Zeatin biosynthesis: 1, 1
- Biosynthesis of ansamycins: 1, 4
- Phosphonate and phosphinate metabolism: 1, 1
- Aminobenzoate degradation: 1, 1

Biomass reaction BIOMASS_REACTION: glycine + L-tyrosine zwitterion + L-aspartate(1-) + L-lysinium(1+) + L-threonine zwitterion + L-isoleucine zwitterion + L-leucine zwitterion + L-valine zwitterion + L-argininium(1+) + L-asparagine zwitterion + glutamate(1-) + L-glutamine zwitterion + L-proline + L-histidine zwitterion + L-alanine zwitterion + L-serine + L-cysteine zwitterion + L-methionine zwitterion + L-phenylalanine + L-tryptophan zwitterion + AMP + GMP(3-) + CMP + UMP(2-) + dAMP + dGMP(2-) + dCMP(2-) + dTMP + glycogen + ATP => ADP + phosphate + biomass